protein (wtscott31/megasphaera-mjr8396c-gem): streptomycin biosynthesis
Organism: Bifidobacterium adolescentis
6 reactions and 2 genes.

1. alpha-D-Glucose 1-phosphate 1,6-phosphomutase (rxn00704_c0), EC 5.4.2.2
   Glucose-1-phosphate ⇌ D-glucose-6-phosphate  (cytosol)
   Genes: WP_033499400.1

2. D-Ribose 1,5-phosphomutase (rxn00778_c0), EC 5.4.2.2
   Ribose 1-phosphate ⇌ ribose-5-phosphate  (cytosol)
   Genes: WP_033499400.1

3. Streptomycin-6-phosphate phosphohydrolase (rxn01596_c0), EC 3.1.3.39
   H2O + Streptomycin 6-phosphate → Phosphate + H+ + Streptomycin  (cytosol)
   Genes: WP_034984718.1

4. alpha-D-Hexose 1-phosphate 1,6-phosphomutase (rxn02379_c0), EC 5.4.2.2
   alpha-D-Hexose 1-phosphate ⇌ alpha-D-Hexose 6-phosphate  (cytosol)
   Genes: WP_033499400.1

5. alpha-D-glucose 1,6-phosphomutase (rxn12204_c0), EC 5.4.2.2
   Glucose-1-phosphate ⇌ beta-D-Glucose 6-phosphate  (cytosol)
   Genes: WP_033499400.1

6. D-Ribose 1,5-phosphomutase (rxn15115_c0), EC 5.4.2.2
   Ribose 1-phosphate ⇌ alpha-D-Ribose 5-phosphate  (cytosol)
   Genes: WP_033499400.1

Genes: WP_033499400.1, WP_034984718.1